Cyanoamino acid metabolism in Shigella flexneri serotype X (strain 2002017)
Subsystem of Path2Models BMID000000142334, a genome-scale metabolic model of Shigella flexneri serotype X (strain 2002017). It holds 10 reactions and 8 genes.
The model assigns no subsystems; reactions are grouped by the KEGG pathway of their KEGG reaction, so a group may be only a fragment of its pathway. Arrows are two-way because the pipeline did not curate directions.

reaction | equation | compartment | EC | gene rule | PMID
5,10-Methylenetetrahydrofolate:glycine hydroxymethyltransferase | (6R)-5,10-methylenetetrahydrofolate + H2O + glycine <-> L-serine + (6S)-5,6,7,8-tetrahydrofolate | intracellular | 2.1.2.1 | SFxv_2854 or SFxv_3170 | -
(5-Glutamyl)-peptide:amino-acid 5-glutamyltransferase | H2O + gamma-Glutamyl-beta-cyanoalanine <-> H(+) + 3-cyano-L-alaninate + L-glutamate | intracellular | 2.3.2.2 | SFxv_3781 | -
gamma-Glutamyl-beta-aminopropiononitrile amidohydrolase | H2O + gamma-glutamyl-beta-aminopropiononitrile <-> β-aminopropionitrile + L-glutamate | intracellular | 2.3.2.2 | SFxv_3781 | -
RXN-5341.c | H2O + linamarin <-> beta-D-glucose + 2-hydroxy-2-methylpropanenitrile | intracellular | 3.2.1.21 | SFxv_2448 | -
RXN-9674.c | beta-D-glucose + (2R)-2-hydroxy-2-methylbutanenitrile <-> lotaustralin + H2O | intracellular | 3.2.1.21 | SFxv_2448 | -
RXN-9588.c | H2O + dhurrin <-> beta-D-glucose + (S)-4-hydroxymandelonitrile | intracellular | 3.2.1.-, 3.2.1.21 | SFxv_2448 | -
amygdalin beta-glucosidase | H2O + (R)-amygdalin <-> (R)-prunasin + D-glucopyranose | intracellular | 3.2.1.117, 3.2.1.21 | SFxv_2448 | -
(R)-Prunasin beta-D-glucohydrolase | H2O + (R)-prunasin <-> mandelonitrile + D-glucopyranose | intracellular | 3.2.1.118, 3.2.1.21 | SFxv_2448 | -
L-aspartate:ammonia ligase (AMP-forming) | H(+) + diphosphate(3-) + AMP + L-asparagine zwitterion <-> NH4(+) + ATP + L-aspartate(1-) | intracellular | 6.3.1.1, 6.3.5.4 | SFxv_4167 or SFxv_0684 or SFxv_1642 or SFxv_3233 | -
L-Asparagine amidohydrolase | NH4(+) + L-aspartate(1-) <-> L-asparagine zwitterion + H2O | intracellular | 3.5.1.1, 3.5.1.38, 3.5.5.4 | SFxv_1642 or SFxv_3233 or SFxv_0684 or SFxv_4167 | -

Genes: SFxv_4167, SFxv_0684, SFxv_1642, SFxv_3233, SFxv_2854, SFxv_3170, SFxv_3781, SFxv_2448